Organism: Mus musculus
Category: Metabolic
Propagated by homology from PW039919

Reactions among these elements
1. Dihydroxyacetone phosphate + NADH => Glycerol 3-phosphate + NAD; catalyst: Glycerol-3-phosphate dehydrogenase [NAD(+)], cytoplasmic (Gpd1)
2. Anteisopentacosanoyl-CoA + Glycerol 3-phosphate => Coenzyme A + LysoPA(a-25:0/0:0); catalyst: Glycerol-3-phosphate acyltransferase (Gpam)
3. LysoPA(a-25:0/0:0) + Eicosanoyl-CoA => Coenzyme A + PA(a-25:0/20:0); catalyst: 1-Acyl-sn-glycerol-3-phosphate acyltransferase
4. PA(a-25:0/20:0) + Water => DG(a-25:0/20:0/0:0) + Phosphate; catalyst: Phosphatidate phosphatase
5. DG(a-25:0/20:0/0:0) + Isotetradecanoyl-CoA => TG(a-25:0/20:0/i-14:0) + Coenzyme A; catalyst: Diacylglycerol O-acyltransferase

Proteins
Glycerol-3-phosphate dehydrogenase [NAD(+)], cytoplasmic (Gpd1, P13707)

Metabolites
Anteisopentacosanoyl-CoA; Coenzyme A; DG(a-25:0/20:0/0:0); Dihydroxyacetone phosphate; Eicosanoyl-CoA; Glycerol 3-phosphate; Hydrogen Ion; Isotetradecanoyl-CoA; LysoPA(a-25:0/0:0); NAD; NADH; PA(a-25:0/20:0); Phosphate; TG(a-25:0/20:0/i-14:0); Water

Summary
A triglyceride (TG, triacylglycerol, TAG, or triacylglyceride) is an ester derived from glycerol and three fatty acids. Triglycerides are the main constituents of body fat in humans and other animals, as well as vegetable fat. They are also present in the blood to enable the bidirectional transference of adipose fat and blood glucose from the liver, and are a major component of human skin oils. (Wikipedia) De novo biosynthesis of triglycerides is also known as the phosphatidic acid pathway, and it is mainly associated with the liver and adipose tissue. All membrane-localized enzymes are coloured dark green in the image. First, dihydroxyacetone phosphate (or glycerone phosphate) from glycolysis is used by the cytosolic enzyme glycerol-3-phosphate dehydrogenase [NAD(+)] to synthesize sn-glycerol 3-phosphate. Second, the mitochondrial outer membrane enzyme glycerol-3-phosphate acyltransferase esterifies an acyl-group to the sn-1 position of sn-glycerol 3-phosphate to form 1-acyl-sn-glycerol 3-phosphate (lysophosphatidic acid or LPA). The next three steps are localized to the endoplasmic reticulum membrane. The enzyme 1-acyl-sn-glycerol-3-phosphate acyltransferase converts LPA into phosphatidic acid (1,2-diacyl-sn-glycerol 3-phosphate) by esterifying an acyl-group to the sn-2 position of the glycerol backbone. Next, magnesium-dependent phosphatidate phosphatase catalyzes the conversion of phosphatidic acid into diacylglycerol. Last, the enzyme diacylglycerol O-acyltransferase synthesizes triacylglycerol from diacylglycerol and a fatty acyl-CoA.

Pathway: De Novo Triacylglycerol Biosynthesis TG(a-25:0/20:0/i-14:0) (PW148539)